One subsystem of 2702.454 (emmamglass/bacterialvaginosis_interactions), a genome-scale metabolic model of Gardnerella vaginalis: 6 reactions and 5 genes.
The model file names no subsystems; reactions are grouped by the subsystem or pathway that their identifiers have in BiGG, VMH, KEGG or MetaCyc, so a group may be only a fragment of its pathway.
Identifiers like psyt:DSAG12_03462 are KEGG genes, often of other species, which seem to stand in for this genome's matching genes.

1. 5-fluorouridine:phosphate alpha-D-ribosyltransferase, EC 2.4.2.3
   Ribose 1-phosphate + 5-FU -> 5-Fluorouridine + Phosphate  (cytosol)
   Genes: psyt:DSAG12_03462

2. 6-Methylthiopurine 5'-Monophosphate Ribonucleotide:Diphosphate Phospho-D-Ribosyltransferase, EC 2.4.2.8
   6-Methylmercaptopurine + PRPP <-> 6-Methylthioinosine-5'-monophosphate + PPi + H+  (cytosol)
   Genes: gvg:HMPREF0421_20441

3. 6-Thioinosine 5'-Monophosphate:Diphosphate Phospho-D-Ribosyltransferase, EC 2.4.2.8
   Mercaptopurine + PRPP <-> 6-Thioinosine 5'-monophosphate + PPi + H+  (cytosol)
   Genes: gvg:HMPREF0421_20441

4. 6-thioinosine 5'-monophosphate:NAD+ oxidoreductase, EC 1.1.1.205
   6-Thioinosine 5'-monophosphate + H2O + NAD <-> 6-Thioxanthine 5'-monophosphate + NADH + H+  (cytosol)
   Genes: gvh:HMPREF9231_0768 or gvg:HMPREF0421_20943

5. 6-Thioxanthine 5'-Monophosphate:L-Glutamine Amido-Ligase (Amp-Forming), EC 6.3.5.2
   H2O + ATP + L-Glutamine + 6-Thioxanthine 5'-monophosphate <-> 6-Thioguanosine monophosphate + PPi + AMP + L-Glutamate + 3 H+  (cytosol)
   Genes: gvh:HMPREF9231_0973

6. 6-Thioguanosine Monophosphate:Diphosphate Phospho-D-Ribosyltransferase, EC 2.4.2.8
   Thioguanine + PRPP <-> PPi + H+ + 6-Thioguanosine monophosphate  (cytosol)
   Genes: gvg:HMPREF0421_20441

Subsystem: Drug metabolism - other enzymes